De Novo Triacylglycerol Biosynthesis TG(a-21:0/i-16:0/20:0) (PW164498)

Organism: Bos taurus
Category: Metabolic
Propagated by homology from PW039416

Summary
A triglyceride (TG, triacylglycerol, TAG, or triacylglyceride) is an ester derived from glycerol and three fatty acids. Triglycerides are the main constituents of body fat in humans and other animals, as well as vegetable fat. They are also present in the blood to enable the bidirectional transference of adipose fat and blood glucose from the liver, and are a major component of human skin oils. (Wikipedia) De novo biosynthesis of triglycerides is also known as the phosphatidic acid pathway, and it is mainly associated with the liver and adipose tissue. All membrane-localized enzymes are coloured dark green in the image. First, dihydroxyacetone phosphate (or glycerone phosphate) from glycolysis is used by the cytosolic enzyme glycerol-3-phosphate dehydrogenase [NAD(+)] to synthesize sn-glycerol 3-phosphate. Second, the mitochondrial outer membrane enzyme glycerol-3-phosphate acyltransferase esterifies an acyl-group to the sn-1 position of sn-glycerol 3-phosphate to form 1-acyl-sn-glycerol 3-phosphate (lysophosphatidic acid or LPA). The next three steps are localized to the endoplasmic reticulum membrane. The enzyme 1-acyl-sn-glycerol-3-phosphate acyltransferase converts LPA into phosphatidic acid (1,2-diacyl-sn-glycerol 3-phosphate) by esterifying an acyl-group to the sn-2 position of the glycerol backbone. Next, magnesium-dependent phosphatidate phosphatase catalyzes the conversion of phosphatidic acid into diacylglycerol. Last, the enzyme diacylglycerol O-acyltransferase synthesizes triacylglycerol from diacylglycerol and a fatty acyl-CoA.

Reactions among these elements
1. Dihydroxyacetone phosphate + NADH => Glycerol 3-phosphate + NAD; catalyst: Glycerol-3-phosphate dehydrogenase [NAD(+)], cytoplasmic (GPD1)
2. Anteisoheneicosanoyl-CoA + Glycerol 3-phosphate => Coenzyme A + LysoPA(a-21:0/0:0); catalyst: Glycerol-3-phosphate acyltransferase (GNPAT)
3. LysoPA(a-21:0/0:0) + Isohexadecanoyl-CoA => Coenzyme A + PA(a-21:0/i-16:0); catalyst: 1-Acyl-sn-glycerol-3-phosphate acyltransferase (AGPAT1)
4. PA(a-21:0/i-16:0) + Water => DG(a-21:0/i-16:0/0:0) + Phosphate; catalyst: Phosphatidate phosphatase
5. DG(a-21:0/i-16:0/0:0) + Eicosanoyl-CoA => TG(a-21:0/i-16:0/20:0) + Coenzyme A; catalyst: Diacylglycerol O-acyltransferase

Proteins
Glycerol-3-phosphate dehydrogenase [NAD(+)], cytoplasmic (GPD1, Q5EA88)

Metabolites
Anteisoheneicosanoyl-CoA; Coenzyme A; DG(a-21:0/i-16:0/0:0); Dihydroxyacetone phosphate; Eicosanoyl-CoA; Glycerol 3-phosphate; Hydrogen Ion; Isohexadecanoyl-CoA; LysoPA(a-21:0/0:0); NAD; NADH; PA(a-21:0/i-16:0); Phosphate; TG(a-21:0/i-16:0/20:0); Water